m9-EX_fru_e:10.0-deletion_CraContext_Model (extrevaro/e-merlin): Glycine and Serine Metabolism
Organism: Escherichia coli str. K-12 substr. MG1655
9 reactions and 12 genes.
The model file names no subsystems; reactions are grouped by the subsystem or pathway that their identifiers have in BiGG, VMH, KEGG or MetaCyc, so a group may be only a fragment of its pathway.

1. Glycerate kinase, EC 2.7.1.165, 2.7.1.31
   ATP C10H12N5O13P3 + (R)-Glycerate → D-Glycerate 2-phosphate + ADP C10H12N5O10P2 + H+  (cytosol)
   Genes: garK

2. Phosphoglycerate dehydrogenase, EC 1.1.1.95
   3-Phospho-D-glycerate + NAD+ → 3-Phosphohydroxypyruvate + H+ + NADH  (cytosol)
   Genes: serA

3. Phosphoserine transaminase, EC 2.6.1.52
   3-Phosphohydroxypyruvate + L-Glutamate → 2-Oxoglutarate + O-Phospho-L-serine  (cytosol)
   Genes: serC

4. Phosphoserine phosphatase (L-serine), EC 3.1.3.3
   H2O + O-Phospho-L-serine → Phosphate + L-Serine  (cytosol)
   Genes: serB

5. Glycine hydroxymethyltransferase, reversible, EC 2.1.2.1
   L-Serine + 5,6,7,8-Tetrahydrofolate ⇌ Glycine + H2O + 5,10-Methylenetetrahydrofolate  (cytosol)
   Genes: glyA

6. Glycine C-acetyltransferase, EC 2.3.1.29, 2.3.1.37
   Acetyl-CoA + Glycine ⇌ L-2-Amino-3-oxobutanoate + CoA  (cytosol)
   Genes: kbl

7. L-serine deaminase, EC 4.3.1.15, 4.3.1.17, 4.3.1.19
   L-Serine → Ammonium + Pyruvate  (cytosol)
   Genes: sdaA or sdaB or tnaA or tdcG

8. D-serine deaminase, EC 4.3.1.18
   D-Serine → Ammonium + Pyruvate  (cytosol)
   Genes: dsdA

9. L-threonine dehydrogenase, EC 1.1.1.103
   NAD+ + L-Threonine → L-2-Amino-3-oxobutanoate + H+ + NADH  (cytosol)
   Genes: tdh

Genes: glyA, kbl, garK, serA, serC, serB, dsdA, sdaA, sdaB, tnaA, tdcG, tdh